One subsystem of ER (cumbof/muODE), a genome-scale metabolic model of an organism or community that the file does not name: 7 reactions and 4 genes.

reaction | equation | compartment | EC | gene rule | PMID
L-Cysteine hydrogen-sulfide-lyase (deaminating; pyruvate-forming) | H2O + L-Cysteine → H+ + Pyruvate + NH3 + H2S | cytosol | 4.4.1.13 | CP001107_1_1254 or CP001107_1_2060 or CP001107_1_766 or CP001107_1_778 | -
L-Cystine L-Cysteine-lyase (deaminating) | H2O + L-Cystine ⇌ Pyruvate + NH3 + Thiocysteine | cytosol | 4.4.1.13 | CP001107_1_1254 or CP001107_1_2060 or CP001107_1_766 or CP001107_1_778 | -
Cystathionine L-homocysteine-lyase (deaminating) | H2O + Cystathionine → Pyruvate + NH3 + Homocysteine | cytosol | 4.4.1.13 | CP001107_1_1254 or CP001107_1_2060 or CP001107_1_766 | -
Selenocystathionine L-homocysteine-lyase (deaminating) | H2O + Selenocystathionine → Pyruvate + NH3 + Selenohomocysteine | cytosol | 4.4.1.13 | CP001107_1_1254 or CP001107_1_2060 or CP001107_1_766 | -
S-Alkyl-L-cysteine alkylthiol-lyase (deaminating) | H2O + H+ + S-Alkyl-L-cysteine → Pyruvate + NH3 + Alkyl thiol | cytosol | 4.4.1.13 | CP001107_1_1254 or CP001107_1_2060 or CP001107_1_766 | -
RS-CH2-CH(NH3+)COO- thiol-lyase (deaminating) | H2O + H+ + S-Aryl-L-cysteine → Pyruvate + NH3 + RSH | cytosol | 4.4.1.13 | CP001107_1_1254 or CP001107_1_2060 or CP001107_1_766 | -
L-cystathionine L-homocysteine-lyase (deaminating; pyruvate-forming) | H2O + (2R)-2-azaniumyl-4-{[(2R)-2-azaniumyl-2-carboxylatoethyl]sulfanyl}butanoate → Pyruvate + NH3 + Homocysteine | cytosol | 4.4.1.13 | CP001107_1_1254 or CP001107_1_2060 or CP001107_1_766 | -

Subsystem: S-(6-hydroxy-4-methylhexan-4-yl)-L-cysteinylglycine degradation